fatty acid beta-oxidation I in an organism or community that the file does not name
Subsystem of SRR22360833_bin.19 (ParkinsonLab/Chicken_microbiome), a genome-scale metabolic model of an organism or community that the file does not name. It holds 19 reactions and 1 gene.

reaction | equation | compartment | EC | gene rule | PMID
rxn00598_c0: Succinyl-CoA:acetyl-CoA C-acyltransferase | CoA + 3-Oxoadipyl-CoA → Acetyl-CoA + Succinyl-CoA | cytosol | 2.3.1.9, 2.3.1.16 | k141_23824_975_2147 | -
rxn00676_c0: acetyl-CoA:propanoyl-CoA 2-C-acetyltransferase | Acetyl-CoA + Propionyl-CoA ⇌ CoA + 2-Methylacetoacetyl-CoA | cytosol | 2.3.1.9, 2.3.1.16 | k141_23824_975_2147 | -
rxn00874_c0: butanoyl-CoA:acetyl-CoA C-butanoyltransferase | Acetyl-CoA + Butyryl-CoA ⇌ CoA + 3-Oxohexanoyl-CoA | cytosol | 2.3.1.9, 2.3.1.16 | k141_23824_975_2147 | -
rxn02680_c0: Octanoyl-CoA:acetyl-CoA C-acyltransferase | Acetyl-CoA + Octanoyl-CoA ⇌ CoA + 3-Oxodecanoyl-CoA | cytosol | 2.3.1.9, 2.3.1.16 | k141_23824_975_2147 | -
rxn02804_c0: myristoyl-CoA:acetylCoA C-myristoyltransferase | Acetyl-CoA + Myristoyl-CoA ⇌ CoA + 3-Oxopalmitoyl-CoA | cytosol | 2.3.1.9, 2.3.1.16 | k141_23824_975_2147 | -
rxn03243_c0: Decanoyl-CoA:acetyl-CoA C-acyltransferase | Acetyl-CoA + Decanoyl-CoA ⇌ CoA + 3-Oxododecanoyl-CoA | cytosol | 2.3.1.9, 2.3.1.16 | k141_23824_975_2147 | -
rxn03248_c0: Hexanoyl-CoA:acetyl-CoA C-acyltransferase | Acetyl-CoA + Hexanoyl-CoA ⇌ CoA + 3-Oxooctanoyl-CoA | cytosol | 2.3.1.9, 2.3.1.16 | k141_23824_975_2147 | -
rxn03796_c0: rxn03796 | CoA + Benzoyl acetyl-CoA ⇌ H+ + Acetyl-CoA + Benzoyl-CoA | cytosol | 2.3.1.9, 2.3.1.16 | k141_23824_975_2147 | -
rxn05831_c0: Acyl-CoA:acetyl-CoA C-acyltransferase | Acetyl-CoA + Acyl-CoA ⇌ CoA + 3-Oxoacyl-CoA | cytosol | 2.3.1.9, 2.3.1.16 | k141_23824_975_2147 | -
rxn06510_c0: Lauroyl-CoA:acetyl-CoA C-acyltransferase | Acetyl-CoA + Lauroyl-CoA ⇌ CoA + 3-Oxotetradecanoyl-CoA | cytosol | 2.3.1.9, 2.3.1.16 | k141_23824_975_2147 | -
rxn07681_c0: rxn07681 | Acetyl-CoA + OPC6-CoA ⇌ CoA + 3-Oxo-OPC8-CoA | cytosol | 2.3.1.9, 2.3.1.16 | k141_23824_975_2147 | -
rxn07685_c0: rxn07685 | Acetyl-CoA + OPC4-CoA ⇌ CoA + 3-Oxo-OPC6-CoA | cytosol | 2.3.1.9, 2.3.1.16 | k141_23824_975_2147 | -
rxn07689_c0: rxn07689 | Acetyl-CoA + (+)-7-Isojasmonic acid CoA ⇌ CoA + 3-Oxo-OPC4-CoA | cytosol | 2.3.1.9, 2.3.1.16 | k141_23824_975_2147 | -
rxn07727_c0: rxn07727 | Acetyl-CoA + (4Z,7Z,10Z,13Z,16Z,19Z)-Docosahexaenoyl-CoA ⇌ CoA + (6Z,9Z,12Z,15Z,18Z,21Z)-3-Oxotetracosahexa-6,9,12,15,18,21-enoyl-CoA | cytosol | 2.3.1.9, 2.3.1.16 | k141_23824_975_2147 | -
rxn07743_c0: rxn07743 | Acetyl-CoA + (4Z,7Z,10Z,13Z,16Z)-Docosapentaenoyl-CoA ⇌ CoA + (6Z,9Z,12Z,15Z,18Z)-3-Oxotetracosapenta-6,9,12,15,18-enoyl-CoA | cytosol | 2.3.1.9, 2.3.1.16 | k141_23824_975_2147 | -
rxn07880_c0: 7-methyl-3-oxo-6-octenoyl-CoA:acetyl-CoA C-acyltransferase | CoA + 7-Methyl-3-oxo-6-octenoyl-CoA ⇌ Acetyl-CoA + 5-Methylhex-4-enoyl-CoA | cytosol | 2.3.1.9, 2.3.1.16 | k141_23824_975_2147 | -
rxn07884_c0: 3-methylcrotonyl-CoA:acetyl-CoA C-acyltransferase | CoA + 5-Methyl-3-oxo-4-hexenoyl-CoA ⇌ H+ + Acetyl-CoA + Dimethylacryloyl-CoA | cytosol | 2.3.1.9, 2.3.1.16 | k141_23824_975_2147 | -
rxn03288_c0: acetyl-CoA C-acyltransferase, putative / 3-ketoacyl-CoA thiolase, putative | CoA + 3alpha,7alpha-Dihydroxy-5beta-24-oxocholestanoyl-CoA → Propionyl-CoA + Chenodeoxyglycocholoyl-CoA | cytosol | 2.3.1.9, 2.3.1.16 | k141_23824_975_2147 | -
rxn08767_c0: 3-ketoacyl-CoA thiolase | CoA + 3-Oxostearoyl-CoA → H+ + Acetyl-CoA + Palmitoyl-CoA | cytosol | 2.3.1.9, 2.3.1.16 | k141_23824_975_2147 | -